Porphyrin and chlorophyll metabolism in Flavobacterium psychrophilum JIP02/86
Subsystem of KBase model GCF_000064305.2, a genome-scale metabolic model of Flavobacterium psychrophilum JIP02/86. It holds 23 reactions and 14 genes.
The model file names no subsystems; reactions are grouped by the subsystem or pathway that their identifiers have in BiGG, VMH, KEGG or MetaCyc, so a group may be only a fragment of its pathway.

reaction | equation | compartment | EC | gene rule | PMID
rxn03384_c0: Uroporphyrinogen I carboxy-lyase | 4 H+ + UroporphyrinogenI <=> 4 CO2 + CoproporphyrinogenI | cytosol | 4.1.1.37 | FP0041 | -
rxn00029_c0: 5-aminolevulinate hydro-lyase (adding 5-aminolevulinate and cyclizing; porphobilinogen-forming) | 2 5-Aminolevulinate => 2 H2O + H+ + Porphobilinogen | cytosol | 4.2.1.24 | FP0035 | -
rxn00060_c0: porphobilinogen:(4-[2-carboxyethyl]-3-[carboxymethyl]pyrrol-2-yl)methyltransferase (hydrolysing) | H2O + 4 Porphobilinogen => 4 NH3 + Hydroxymethylbilane | cytosol | 2.5.1.61, 4.3.1.8 | FP0043 | -
rxn02264_c0: Hydroxymethylbilane hydro-lyase(cyclizing) | Hydroxymethylbilane => H2O + UroporphyrinogenIII | cytosol | 4.2.1.75 | - | -
rxn02288_c0: Uroporphyrinogen-III carboxy-lyase | 4 H+ + UroporphyrinogenIII <=> 4 CO2 + CoproporphyrinogenIII | cytosol | 4.1.1.37 | FP0041 | -
rxn04704_c0: coproporphyrinogen-III:S-adenosyl-L-methionine oxidoreductase(decarboxylating) | 2 S-Adenosyl-L-methionine + CoproporphyrinogenIII <=> 2 CO2 + 2 L-Methionine + ProtoporphyrinogenIX + 2 5'-Deoxyadenosine | cytosol | 1.3.98.3, 1.3.99.22 | FP1163 | -
rxn02303_c0: Coproporphyrinogen:oxygen oxidoreductase(decarboxylating) | O2 + 2 H+ + CoproporphyrinogenIII <=> 2 H2O + 2 CO2 + ProtoporphyrinogenIX | cytosol | 1.3.3.3 | FP0037 | -
rxn02304_c0: Protoporphyrinogen-IX:oxygen oxidoreductase | 3 O2 + 2 ProtoporphyrinogenIX => 6 H2O + 2 Protoporphyrin | cytosol | 1.3.3.4 | - | -
rxn00224_c0: protoheme ferro-lyase (protoporphyrin-forming) | Protoporphyrin + Fe2+ <=> Heme + 2 H+ | cytosol | 4.99.1.1 | FP0046 | -
rxn08707_c0: protoheme IX farnesyltransferase | H2O + Heme + Farnesyldiphosphate <=> PPi + H+ + hemeO | cytosol | 2.5.1.- | FP2106 | -
rxn02287_c0: S-Adenosyl-L-methionine:uroporphyrin-III C-methyltransferase | 2 S-Adenosyl-L-methionine + UroporphyrinogenIII => 2 S-Adenosyl-homocysteine + H+ + Precorrin 2 | cytosol | 2.1.1.107 | - | -
rxn02774_c0: S-Adenosyl-L-methionine:uroporphyrin-III C-methyltransferase | NAD + Precorrin 2 => NADH + 2 H+ + Sirohydrochlorin | cytosol | 1.3.1.76 | - | -
rxn02056_c0: S-Adenosyl-L-methionine:uroporphyrin-III C-methyltransferase | Sirohydrochlorin + Fe2+ => 2 H+ + Siroheme | cytosol | 4.99.1.4 | - | -
rxn01629_c0: (S)-4-Amino-5-oxopentanoate 4,5-aminomutase | 5-Aminolevulinate <=> L-Glutamate1-semialdehyde | cytosol | 5.4.3.8 | FP1204 | -
rxn06591_c0: L-glutamate-semialdehyde: NADP+ oxidoreductase(L-glutamyl-tRNA(Glu)-forming) | NADPH + H+ + L-Glutamyl-tRNA-Glu <=> NADP + L-Glutamate1-semialdehyde + tRNA-Glu | cytosol | 1.2.1.70 | FP0044 | -
rxn06937_c0: L-Glutamate:tRNA(Glu) ligase (AMP-forming) | ATP + L-Glutamate + tRNA-Glu => PPi + AMP + H+ + L-Glutamyl-tRNA-Glu | cytosol | 6.1.1.17, 6.1.1.24 | FP2499 | -
rxn02897_c0: Nicotinate-nucleotide:dimethylbenzimidazole phospho-D-ribosyltransferase | Nicotinate ribonucleotide + Dimethylbenzimidazole <=> H+ + Niacin + alpha-Ribazole 5'-phosphate | cytosol | 2.4.2.21 | FP1460 | -
rxn03150_c0: alpha-ribazole 5-phosphate phosphatase | H2O + alpha-Ribazole 5'-phosphate => Phosphate + alpha-Ribazole | cytosol | 3.1.3.73 | FP1458 | -
rxn03538_c0: Adenosylcobalamin 5'-phosphate synthase | alpha-Ribazole + Adenosylcobinamide-GDP <=> H+ + GMP + Calomide | cytosol | 2.7.8.26 | FP1459 | -
rxn05029_c0: ATP:cobinamide Cobeta-adenosyltransferase | ATP + H+ + Cobinamide => Triphosphate + Adenosyl cobinamide | cytosol | 2.5.1.17 | - | -
rxn03536_c0: Adenosyl cobinamide kinase | ATP + Adenosyl cobinamide <=> ADP + H+ + Adenosyl cobinamide phosphate | cytosol | 2.7.1.156 | FP1461 | -
rxn03537_c0: Adenosyl cobinamide phosphate guanyltransferase | GTP + Adenosyl cobinamide phosphate <=> PPi + H+ + Adenosylcobinamide-GDP | cytosol | 2.7.7.62 | FP1461 | -
rxn04413_c0: rxn04413 | GTP + Adenosyl cobinamide <=> GDP + H+ + Adenosyl cobinamide phosphate | cytosol | 2.7.1.156 | FP1461 | -